One subsystem of EMBL GEMs Lactobacillus hilgardii DSM 20176 ATCC 8290, a genome-scale metabolic model of Lactobacillus hilgardii DSM 20176 ATCC 8290: 3 reactions and 3 genes.
The model file names no subsystems; reactions are grouped by the subsystem or pathway that their identifiers have in BiGG, VMH, KEGG or MetaCyc, so a group may be only a fragment of its pathway.

1. Adenylate kinase (Inorganic triphosphate), EC 2.7.4.3
   AMP + Inorganic triphosphate <-> ADP + Diphosphate  (cytosol)
   Genes: WP_003559536.1

2. CMP deaminase, EC 3.5.4.12
   CMP + H+ + H2O -> Ammonium + UMP  (cytosol)
   Genes: WP_040472840.1

3. CTP synthase  NH3, EC 6.3.4.2
   ATP + Ammonium + UTP -> ADP + CTP + 2 H+ + Phosphate  (cytosol)
   Genes: GQR93_RS10115

Subsystem: Nucleotide Metabolism